De Novo Triacylglycerol Biosynthesis TG(18:3(6Z,9Z,12Z)/20:4(8Z,11Z,14Z,17Z)/22:5(4Z,7Z,10Z,13Z,16Z)) (SMP0091034, PW092054)

Organism: Rattus norvegicus
Category: Metabolic

Description
A triglyceride (TG, triacylglycerol, TAG, or triacylglyceride) is an ester derived from glycerol and three fatty acids. Triglycerides are the main constituents of body fat in humans and other animals, as well as vegetable fat. They are also present in the blood to enable the bidirectional transference of adipose fat and blood glucose from the liver, and are a major component of human skin oils (Wikipedia). De novo biosynthesis of triglycerides is also known as the phosphatidic acid pathway, and it is mainly associated with the liver and adipose tissue. All membrane-localized enzymes are coloured dark green in the image. First, dihydroxyacetone phosphate (or glycerone phosphate) from glycolysis is used by the cytosolic enzyme glycerol-3-phosphate dehydrogenase [NAD(+)] to synthesize sn-glycerol 3-phosphate. Second, the mitochondrial outer membrane enzyme glycerol-3-phosphate acyltransferase esterifies an acyl-group to the sn-1 position of sn-glycerol 3-phosphate to form 1-acyl-sn-glycerol 3-phosphate (lysophosphatidic acid or LPA). The next three steps are localized to the endoplasmic reticulum membrane. The enzyme 1-acyl-sn-glycerol-3-phosphate acyltransferase converts LPA into phosphatidic acid (1,2-diacyl-sn-glycerol 3-phosphate) by esterifying an acyl-group to the sn-2 position of the glycerol backbone. Next, magnesium-dependent phosphatidate phosphatase catalyzes the conversion of phosphatidic acid into diacylglycerol. Last, the enzyme diacylglycerol O-acyltransferase synthesizes triacylglycerol from diacylglycerol and a fatty acyl-CoA.

Proteins
Glycerol-3-phosphate dehydrogenase [NAD(+)] (Gpd1l, D3ZAP9); Glycerol-3-phosphate acyltransferase 2, mitochondrial (Gpat2, D3ZI76); 1-acylglycerol-3-phosphate O-acyltransferase 1; Lipin 2; Diacylglycerol O-acyltransferase 1 (Dgat1, Q9ERM3)

Metabolites
Coenzyme A; DG(18:3(6Z,9Z,12Z)/20:4(8Z,11Z,14Z,17Z)/0:0); Dihydroxyacetone phosphate; Eicosatetraenoyl-CoA; Glycerol 3-phosphate; Hydrogen Ion; LPA(18:3(6Z,9Z,12Z)/0:0); NAD; NADH; Osbondoyl-CoA; PA(18:3(6Z,9Z,12Z)/20:4(8Z,11Z,14Z,17Z)); Phosphate; TG(18:3(6Z,9Z,12Z)/20:4(8Z,11Z,14Z,17Z)/22:5(4Z,7Z,10Z,13Z,16Z)); Water; gamma-Linolenoyl-CoA

Reactions and transport
1. NADH + Dihydroxyacetone phosphate + Hydrogen Ion => NAD + Glycerol 3-phosphate; catalysed by Glycerol-3-phosphate dehydrogenase [NAD(+)], cytoplasmic (Gpd1l)
2. gamma-Linolenoyl-CoA + Glycerol 3-phosphate => Coenzyme A + LPA(18:3(6Z,9Z,12Z)/0:0); catalysed by Glycerol-3-phosphate acyltransferase 2, mitochondrial (Gpat2)
3. Transport: LPA(18:3(6Z,9Z,12Z)/0:0) [Mitochondrial Outer Membrane] => LPA(18:3(6Z,9Z,12Z)/0:0) [Endoplasmic Reticulum Membrane]
4. LPA(18:3(6Z,9Z,12Z)/0:0) + Eicosatetraenoyl-CoA => Coenzyme A + PA(18:3(6Z,9Z,12Z)/20:4(8Z,11Z,14Z,17Z)); catalysed by 1-acylglycerol-3-phosphate O-acyltransferase 1
5. Water + PA(18:3(6Z,9Z,12Z)/20:4(8Z,11Z,14Z,17Z)) => Phosphate + DG(18:3(6Z,9Z,12Z)/20:4(8Z,11Z,14Z,17Z)/0:0); catalysed by Lipin 2
6. Osbondoyl-CoA + DG(18:3(6Z,9Z,12Z)/20:4(8Z,11Z,14Z,17Z)/0:0) => Coenzyme A + TG(18:3(6Z,9Z,12Z)/20:4(8Z,11Z,14Z,17Z)/22:5(4Z,7Z,10Z,13Z,16Z)); catalysed by Diacylglycerol O-acyltransferase (Dgat1)

Linked pathways
Glycolysis via Dihydroxyacetone phosphate